De Novo Triacylglycerol Biosynthesis TG(22:0/14:0/13:0) (SMP0108422, PW109464)

Organism: Bos taurus
Category: Metabolite Pathway / Metabolic
Propagated by homology from SMP0026523

Summary
A triglyceride (TG, triacylglycerol, TAG, or triacylglyceride) is an ester derived from glycerol and three fatty acids. Triglycerides are the main constituents of body fat in humans and other animals, as well as vegetable fat. They are also present in the blood to enable the bidirectional transference of adipose fat and blood glucose from the liver, and are a major component of human skin oils (Wikipedia). De novo biosynthesis of triglycerides is also known as the phosphatidic acid pathway, and it is mainly associated with the liver and adipose tissue. All membrane-localized enzymes are coloured dark green in the image. First, dihydroxyacetone phosphate (or glycerone phosphate) from glycolysis is used by the cytosolic enzyme glycerol-3-phosphate dehydrogenase [NAD(+)] to synthesize sn-glycerol 3-phosphate. Second, the mitochondrial outer membrane enzyme glycerol-3-phosphate acyltransferase esterifies an acyl-group to the sn-1 position of sn-glycerol 3-phosphate to form 1-acyl-sn-glycerol 3-phosphate (lysophosphatidic acid or LPA). The next three steps are localized to the endoplasmic reticulum membrane. The enzyme 1-acyl-sn-glycerol-3-phosphate acyltransferase converts LPA into phosphatidic acid (1,2-diacyl-sn-glycerol 3-phosphate) by esterifying an acyl-group to the sn-2 position of the glycerol backbone. Next, magnesium-dependent phosphatidate phosphatase catalyzes the conversion of phosphatidic acid into diacylglycerol. Last, the enzyme diacylglycerol O-acyltransferase synthesizes triacylglycerol from diacylglycerol and a fatty acyl-CoA.

Reactions
1. NADH + Dihydroxyacetone phosphate + Hydrogen Ion => NAD + Glycerol 3-phosphate; catalysed by Glycerol-3-phosphate dehydrogenase [NAD(+)], cytoplasmic (GPD1)
2. Docosanoyl-CoA + Glycerol 3-phosphate => Coenzyme A + LPA(22:0/0:0); catalysed by Dihydroxyacetone phosphate acyltransferase (GNPAT)
3. Transport: LPA(22:0/0:0) [Mitochondrial Outer Membrane] => LPA(22:0/0:0) [Endoplasmic Reticulum Membrane]
4. Tetradecanoyl-CoA + LPA(22:0/0:0) => Coenzyme A + PA(22:0/14:0); catalysed by 1-acyl-sn-glycerol-3-phosphate acyltransferase alpha (AGPAT1)
5. Water + PA(22:0/14:0) => DG(22:0/14:0/0:0) + Phosphate; catalysed by Lipin 1 (LPIN1)
6. Tridecanoyl-CoA + DG(22:0/14:0/0:0) => Coenzyme A + TG(22:0/14:0/13:0); catalysed by Diacylglycerol O-acyltransferase 1 (DGAT1)

Linked pathways
Glycolysis via Dihydroxyacetone phosphate

Proteins
Glycerol-3-phosphate dehydrogenase [NAD(+)], cytoplasmic (GPD1, Q5EA88); Dihydroxyacetone phosphate acyltransferase (GNPAT, A4IF87); Lipin 1 (LPIN1, E1BPE8); Diacylglycerol O-acyltransferase 1 (DGAT1, Q8MK44); 1-acyl-sn-glycerol-3-phosphate acyltransferase alpha (AGPAT1, Q95JH2)

Metabolites
Coenzyme A; DG(22:0/14:0/0:0); Dihydroxyacetone phosphate; Docosanoyl-CoA; Glycerol 3-phosphate; Hydrogen Ion; LPA(22:0/0:0); NAD; NADH; PA(22:0/14:0); Phosphate; TG(22:0/14:0/13:0); Tetradecanoyl-CoA; Tridecanoyl-CoA; Water

References
PMID 8944226, PMID 16305752, PMID 11860120, PMID 19393038, PMID 11827942, PMID 12077321